Cardiolipin Biosynthesis CL(14:0/a-17:0/19:0/i-19:0) (SMP0633196)

Organism: Rattus norvegicus
Category: Metabolite Pathway / Metabolic
Propagated by homology from SMP0202755

Summary
Cardiolipin (CL) is an important component of the inner mitochondrial membrane where it constitutes about 20% of the total lipid composition. It is essential for the optimal function of numerous enzymes that are involved in mitochondrial energy metabolism (Wikipedia). Cardiolipin biosynthesis occurs mainly in the mitochondria, but there also exists an alternative synthesis route for CDP-diacylglycerol that takes place in the endoplasmic reticulum. This second route may supplement this pathway. All membrane-localized enzymes are coloured dark green in the image. First, dihydroxyacetone phosphate (or glycerone phosphate) from glycolysis is used by the cytosolic enzyme glycerol-3-phosphate dehydrogenase [NAD(+)] to synthesize sn-glycerol 3-phosphate. Second, the mitochondrial outer membrane enzyme glycerol-3-phosphate acyltransferase esterifies an acyl-group to the sn-1 position of sn-glycerol 3-phosphate to form 1-acyl-sn-glycerol 3-phosphate (lysophosphatidic acid or LPA). Third, the enzyme 1-acyl-sn-glycerol-3-phosphate acyltransferase converts LPA into phosphatidic acid (PA or 1,2-diacyl-sn-glycerol 3-phosphate) by esterifying an acyl-group to the sn-2 position of the glycerol backbone. PA is then transferred to the inner mitochondrial membrane to continue cardiolipin synthesis. Fourth, magnesium-dependent phosphatidate cytidylyltransferase catalyzes the conversion of PA into CDP-diacylglycerol. Fifth, CDP-diacylglycerol--glycerol-3-phosphate 3-phosphatidyltransferase synthesizes phosphatidylglycerophosphate (PGP). Sixth, phosphatidylglycerophosphatase and protein-tyrosine phosphatase dephosphorylates PGP to form phosphatidylglycerol (PG). Last, cardiolipin synthase catalyzes the synthesis of cardiolipin by transferring a phosphatidyl group from a second CDP-diacylglycerol to PG. It requires a divalent metal cation cofactor.

References
PMID 15057822, PMID 22673903, PMID 15489334, PMID 15632090